AAA027D23Balanced (celawson87/reverseEcology): Aminotransferases:Aromatic Pathway and More, A work in progress|Histidine Biosynthesis|Homogentisate pathway of aromatic compound degradation
Organism: an organism or community that the file does not name
3 reactions and 1 gene.

reaction | equation | compartment | EC | gene rule | PMID
rxn00527: L-Tyrosine:2-oxoglutarate aminotransferase | L-Tyrosine + 2-Oxoglutarate <-> L-Glutamate + p-hydroxyphenylpyruvate | cytoplasm | 2.6.1.1, 2.6.1.1, 2.6.1.9, 2.6.1.5, 2.6.1.57, 2.6.1.9 | kb|g.236157.CDS.781 and unknown gene | -
rxn02320: 5-Amino-2-oxopentanoate:2-oxoglutarate aminotransferase | L-histidinol-phosphate + 2-Oxoglutarate <-> L-Glutamate + imidazole acetol-phosphate | cytoplasm | 2.6.1.9 | kb|g.236157.CDS.781 and unknown gene | -
rxn00493: L-Phenylalanine:2-oxoglutarate aminotransferase | L-Phenylalanine + 2-Oxoglutarate <-> L-Glutamate + Phenylpyruvate | cytoplasm | 2.6.1.1, 2.6.1.1, 2.6.1.9, 2.6.1.5, 2.6.1.57, 2.6.1.58, 2.6.1.9 | kb|g.236157.CDS.781 and unknown gene | -